completeGapfilledEcoliModel (Tjmoutinho/CANYUNs): Membrane Metabolism
Organism: an organism or community that the file does not name
9 reactions and 1 gene.
The model file names no subsystems; reactions are grouped by the subsystem or pathway that their identifiers have in BiGG, VMH, KEGG or MetaCyc, so a group may be only a fragment of its pathway.

reaction | equation | compartment | EC | gene rule | PMID
FASm220 | Arachidic acid + 3 H+ + (S)-Methylmalonyl-CoA + 2 NADPH -> CO2 + CoA + H2O + Methyl behenic acid + 2 NADP+ | cytosol | - | fig_511145_12_peg_1515_b1449_VBIEscCol129921_1515_ | -
FASm240 | 3 H+ + Methyl behenic acid + (S)-Methylmalonyl-CoA + 2 NADPH -> CO2 + CoA + Dimethyl lignoceric acid + H2O + 2 NADP+ | cytosol | - | fig_511145_12_peg_1515_b1449_VBIEscCol129921_1515_ | -
FASm260 | Dimethyl lignoceric acid + 3 H+ + (S)-Methylmalonyl-CoA + 2 NADPH -> CO2 + CoA + H2O + 2 NADP+ + Tri-methyl hexacosanoate | cytosol | - | fig_511145_12_peg_1515_b1449_VBIEscCol129921_1515_ | -
FASm280 | 3 H+ + (S)-Methylmalonyl-CoA + 2 NADPH + Tri-methyl hexacosanoate -> CO2 + CoA + H2O + 2 NADP+ + Tetra-methyl octacosanoate | cytosol | - | fig_511145_12_peg_1515_b1449_VBIEscCol129921_1515_ | -
PDIMAS | 2 H+ + Phthiocerol A + 2 Tetra-methyl octacosanoate -> 2 H2O + Phthiocerol dimycocerosate A (Mtb) | cytosol | - | - | -
PREPTHS | Eicosanoyl-ACP (n-C20:0) + 14 H+ + 2 Malonyl-CoA + 2 (S)-Methylmalonyl-CoA + 10 NADPH -> 2 CO2 + 4 CoA + 5 H2O + 10 NADP+ + Phthiocerol precursor bound ACP | cytosol | - | - | -
PREPHACPH | H2O + Phthiocerol precursor bound ACP -> Acyl carrier protein + H+ + Phthiocerol precursor | cytosol | - | - | -
PHTHDLS | H+ + Phthiocerol precursor -> CO2 + Phthiodolone | cytosol | - | - | -
PHTHS | S-Adenosyl-L-methionine + NADPH + Phthiodolone -> S-Adenosyl-L-homocysteine + NADP+ + Phthiocerol A | cytosol | - | - | -